One subsystem of AGORA2 Streptococcus pneumoniae GA13224, a genome-scale metabolic model of Streptococcus pneumoniae GA13224, version 2.01: 53 reactions and 24 genes.

1. Adenylate Kinase, EC 2.7.4.3
   AMP + ATP ⇌ 2 ADP  (cytosol)
   Genes: 760767.3.203_17.peg

2. adenylate kinase (Inorganic triphosphate), EC 2.7.4.3
   AMP + triphosphate(5-) ⇌ ADP + Diphosphate  (cytosol)
   Genes: CN61_RS04355

3. Adentylate Kinase (GTP), EC 2.7.4.10, 2.7.4.4
   AMP + GTP ⇌ ADP + GDP  (cytosol)
   Genes: 760767.3.203_17.peg

4. Adenylate Cyclase, EC 4.6.1.1
   ATP → 3,5-cyclic AMP(1-) + Diphosphate  (cytosol)
   Genes: CN61_RS08930 or CN61_RS08930

5. ADPribose Diphosphatase, EC 3.6.1.13
   ADPribose + H2O → AMP + 2 H+ + alpha-D-Ribose 5-phosphate  (cytosol)
   Genes: CN61_RS08245

6. 3, 5-Bisphosphate Nucleotidase, EC 3.1.3.7, 3.1.3.97
   H2O + adenosine 3,5-bismonophosphate(4-) → AMP + phosphate  (cytosol)

7. ATPcytidine 5-Phosphotransferase, EC 2.7.1.213, 2.7.1.48
   ATP + Cytidine → ADP + CMP + H+  (cytosol)
   Genes: CN61_RS11145

8. cytidine kinase (GTP), EC 2.7.1.213, 2.7.1.48
   Cytidine + GTP → CMP + GDP + H+  (cytosol)
   Genes: CN61_RS11145

9. Cytidylate Kinase (CMP), EC 2.7.4.14, 2.7.4.25
   ATP + CMP ⇌ ADP + CDP  (cytosol)
   Genes: CN61_RS10535

10. adenylate kinase (CTP)
   AMP + CTP ⇌ ADP + CDP  (cytosol)
   Genes: 760767.3.203_17.peg

11. Nucleoside-Diphosphate Kinase (ATP:CDP), EC 2.7.4.6
   ATP + CDP ⇌ ADP + CTP  (cytosol)
   Genes: CN61_RS05490

12. ribonucleoside-triphosphate reductase (CTP), EC 1.17.4.2
   CTP + Reduced thioredoxin → dCTP + H2O + Oxidized thioredoxin  (cytosol)
   Genes: CN61_RS04220

13. adenylate kinase (dCTP)
   AMP + dCTP ⇌ ADP + dCDP  (cytosol)
   Genes: 760767.3.203_17.peg

14. Cytidylate Kinase (dCMP), EC 2.7.4.13, 2.7.4.14, 2.7.4.25
   ATP + dCMP ⇌ ADP + dCDP  (cytosol)
   Genes: CN61_RS10535

15. Nucleoside-Diphosphate Kinase (ATP:dCDP), EC 2.7.4.6
   ATP + dCDP ⇌ ADP + dCTP  (cytosol)
   Genes: CN61_RS05490

16. Ribonucleoside-Diphosphate Reductase (CDP), EC 1.17.4.1
   CDP + Reduced thioredoxin → dCDP + H2O + Oxidized thioredoxin  (cytosol)
   Genes: CN61_RS11025 and CN61_RS11030 and CN61_RS04080

17. Deoxyguanylate Kinase (dGMP:ATP), EC 2.7.4.12, 2.7.4.13, 2.7.4.8
   ATP + dGMP ⇌ ADP + dGDP  (cytosol)
   Genes: CN61_RS11580

18. adenylate kinase (dGTP)
   AMP + dGTP ⇌ ADP + dGDP  (cytosol)
   Genes: 760767.3.203_17.peg

19. Nucleoside-Diphosphate Kinase (ATP:dGDP), EC 2.7.4.6
   ATP + dGDP ⇌ ADP + dGTP  (cytosol)
   Genes: CN61_RS05490

20. Deoxyuridine Kinase (ATP:Deoxyuridine), EC 2.7.1.145, 2.7.1.21
   ATP + Deoxyuridine → ADP + dUMP + H+  (cytosol)
   Genes: CN61_RS08395

21. Thymidylate Synthase, EC 2.1.1.45
   dUMP + 5,10-Methylenetetrahydrofolate → 7,8-Dihydrofolate + dTMP  (cytosol)
   Genes: 760767.3.692_20.peg

22. DTMP Kinase, EC 2.7.4.12, 2.7.4.13, 2.7.4.9
   ATP + dTMP → ADP + dTDP  (cytosol)
   Genes: CN61_RS07980

23. adenylate kinase (dTTP)
   AMP + dTTP ⇌ ADP + dTDP  (cytosol)
   Genes: 760767.3.203_17.peg

24. Nucleoside-Diphosphate Kinase (ATP:dTDP), EC 2.7.4.6
   ATP + dTDP ⇌ ADP + dTTP  (cytosol)
   Genes: CN61_RS05490

25. Deoxyuridine Phosphorylase, EC 2.4.2.1, 2.4.2.2, 2.4.2.3, 2.4.2.4
   Deoxyuridine + phosphate ⇌ 2-Deoxy-D-ribose 1-phosphate + uracil  (cytosol)
   Genes: (CN61_RS07450 or CN61_RS07435) or CN61_RS07480

26. Nucleoside-Diphosphate Kinase (ATP:GDP), EC 2.7.4.6
   ATP + GDP ⇌ ADP + GTP  (cytosol)
   Genes: CN61_RS05490

27. Nucleoside-Diphosphate Kinase (ATP:UDP), EC 2.7.4.6
   ATP + UDP ⇌ ADP + UTP  (cytosol)
   Genes: 760767.3.442_16.peg

28. CTP Synthase (NH3), EC 6.3.4.2
   ATP + Ammonium + UTP → ADP + CTP + 2 H+ + phosphate  (cytosol)
   Genes: CN61_RS05985

29. UTPcytidine 5-phosphotransferase, EC 2.7.1.48
   Cytidine + UTP → CMP + H+ + UDP  (cytosol)
   Genes: CN61_RS11145

30. ribonucleoside-triphosphate reductase (UTP), EC 1.17.4.2
   Reduced thioredoxin + UTP → dUTP + H2O + Oxidized thioredoxin  (cytosol)
   Genes: CN61_RS04220

31. adenylate kinase (dUTP)
   AMP + dUTP ⇌ ADP + dUDP  (cytosol)
   Genes: 760767.3.203_17.peg

32. Nucleoside-Diphosphate Kinase (ATP:dUDP), EC 2.7.4.6
   ATP + dUDP ⇌ ADP + dUTP  (cytosol)
   Genes: CN61_RS05490

33. Uridine triphosphate:AMP phosphotransferase, EC 2.7.4.10
   AMP + UTP ⇌ ADP + UDP  (cytosol)
   Genes: 760767.3.203_17.peg

34. Purine-Nucleoside Phosphorylase (Adenosine), EC 2.4.2.1
   Adenosine + phosphate ⇌ Adenine + alpha-D-Ribose 1-phosphate  (cytosol)
   Genes: CN61_RS07450 or CN61_RS07435

35. Purine-Nucleoside Phosphorylase (Xanthosine), EC 2.4.2.-, 2.4.2.1
   phosphate + xanthosine ⇌ alpha-D-Ribose 1-phosphate + Xanthine  (cytosol)
   Genes: CN61_RS07450 or CN61_RS07435

36. Ribonucleoside-Diphosphate Reductase (ADP), EC 1.17.4.1
   ADP + Reduced thioredoxin → dADP + H2O + Oxidized thioredoxin  (cytosol)
   Genes: CN61_RS11030 and CN61_RS11025 and CN61_RS04080

37. adenylate kinase (dATP)
   AMP + dATP ⇌ ADP + dADP  (cytosol)
   Genes: 760767.3.203_17.peg

38. guanylate kinase (GMPdATP), EC 2.7.4.8
   dATP + GMP ⇌ dADP + GDP  (cytosol)
   Genes: CN61_RS11580

39. Nucleoside-Diphosphate Kinase (ATP:dADP), EC 2.7.4.6
   ATP + dADP ⇌ ADP + dATP  (cytosol)
   Genes: CN61_RS05490

40. ATP:AMP Phosphotransferase Ec:2.7.4.11
   ATP + dAMP(2-) ⇌ ADP + dADP  (cytosol)
   Genes: CN61_RS04355

41. Ribonucleoside-Diphosphate Reductase (GDP), EC 1.17.4.1
   GDP + Reduced thioredoxin → dGDP + H2O + Oxidized thioredoxin  (cytosol)
   Genes: CN61_RS11025 and CN61_RS11030 and CN61_RS04080

42. Ribonucleoside-Diphosphate Reductase (UDP), EC 1.17.4.1
   Reduced thioredoxin + UDP → dUDP + H2O + Oxidized thioredoxin  (cytosol)
   Genes: CN61_RS11030 and CN61_RS11025 and CN61_RS04080

43. ribonucleoside-triphosphate reductase (ATP), EC 1.17.4.2
   ATP + Reduced thioredoxin → dATP + H2O + Oxidized thioredoxin  (cytosol)
   Genes: CN61_RS04220

44. ribonucleoside-triphosphate reductase (GTP), EC 1.17.4.2
   GTP + Reduced thioredoxin → dGTP + H2O + Oxidized thioredoxin  (cytosol)
   Genes: CN61_RS04220

45. Thymidine Kinase (ATP:Thymidine), EC 2.7.1.145, 2.7.1.21
   ATP + Thymidine → ADP + dTMP + H+  (cytosol)
   Genes: CN61_RS08395

46. UMP Kinase, EC 2.7.4.14, 2.7.4.22, 2.7.4.4
   ATP + UMP ⇌ ADP + UDP  (cytosol)

47. Adenylosuccinate Synthase, EC 6.3.4.4
   L-aspartate + GTP + IMP → N6-(1,2-Dicarboxyethyl)-AMP + GDP + 2 H+ + phosphate  (cytosol)
   Genes: 760767.3.9.peg

48. ITPcytidine 5-phosphotransferase, EC 2.7.4.14
   Cytidine + ITP(3-) → CMP + H+ + IDP(3-)  (cytosol)
   Genes: CN61_RS10535

49. Nucleoside-Diphosphate Kinase (ATP:IDP), EC 2.7.4.6
   ATP + IDP(3-) ⇌ ADP + ITP(3-)  (cytosol)
   Genes: CN61_RS05490

50. Guanylate Kinase (GMP:ATP), EC 2.7.4.8
   ATP + GMP ⇌ ADP + GDP  (cytosol)
   Genes: CN61_RS11580

51. GMP Reductase, EC 1.7.1.7
   GMP + 2 H+ + NADPH → IMP + NADP+ + Ammonium  (cytosol)
   Genes: 760767.3.1648.peg

52. IMP Dehydrogenase, EC 1.1.1.205
   H2O + IMP + NAD+ → H+ + NADH + Xanthosine 5-phosphate  (cytosol)
   Genes: 760767.3.1325_19.peg

53. GMP Synthase, EC 6.3.5.2
   ATP + L-glutamine + H2O + Xanthosine 5-phosphate → AMP + L-glutamate + GMP + 2 H+ + Diphosphate  (cytosol)
   Genes: 760767.3.2155_17.peg

Subsystem: Nucleotide interconversion